One subsystem of AGORA2 Streptococcus pneumoniae SP19 BS75, a genome-scale metabolic model of Streptococcus pneumoniae SP19 BS75, version 2.01: 6 reactions and 5 genes.

- D-Glutamate ⇌ L-glutamate in the cytosol. glutamate racemase (EC 5.1.1.3), encoded by 406562.5.767.peg. MetaNetX MNXR31606.
- 2-Oxoglutarate + L-alanine ⇌ L-glutamate + Pyruvate in the cytosol. L-Alanine Transaminase (EC 2.6.1.2), encoded by 406562.5.1693.peg. Rhea 19456; KEGG R00258; MetaNetX MNXR95698.
- ATP + L-glutamate + Ammonium → ADP + L-glutamine + H+ + phosphate in the cytosol. Glutamine Synthetase (EC 6.3.1.2), encoded by 406562.5.1853_18.peg. Rhea 16172; KEGG R00253; MetaNetX MNXR100024.
- 2 L-glutamate + NADP+ ⇌ 2-Oxoglutarate + L-glutamine + H+ + NADPH in the cytosol. L-Glutamate:NADP+ oxidoreductase (transaminating) (EC 1.4.1.13), encoded by unknown gene and CGSSP19BS75_RS18800. MetaNetX MNXR31609.
- L-glutamate + H2O + NADP+ ⇌ 2-Oxoglutarate + H+ + NADPH + Ammonium in the cytosol. glutamate dehydrogenase (NADP) (EC 1.4.1.4), encoded by 406562.5.2384_8.peg. MetaNetX MNXR82980.
- 1-Pyrroline-5-carboxylate + 2 H2O + NAD+ → L-glutamate + H+ + NADH in the cytosol. 1-pyrroline-5-carboxylate dehydrogenase (EC 1.5.1.12), no gene assigned. MetaNetX MNXR69619.

Subsystem: Glutamate metabolism